Transport, periplasmatic in Escherichia coli O145 H28 str 4865 96 (part 1 of 5)
Subsystem of AGORA2 Escherichia coli O145 H28 str 4865 96, a genome-scale metabolic model of Escherichia coli O145 H28 str 4865 96, version 2.01. It holds 1133 reactions.

1. 1,5-Diaminopentane diffusion extracellular to periplasm
   1,5-Diaminopentane [extracellular space] <-> 1,5-Diaminopentane [periplasm]

2. Lysine/Cadaverine antiporter, periplasmatic
   1,5-Diaminopentane [cytosol] + proton [periplasm] + L-lysine [periplasm] <-> 1,5-Diaminopentane [periplasm] + proton [cytosol] + L-lysine [cytosol]

3. L-lysine reversible transport via proton symport, periplasmatic
   proton [periplasm] + L-lysine [periplasm] <-> proton [cytosol] + L-lysine [cytosol]

4. L-lysine transport out via proton antiport (cytoplasm to extracellular), periplasmatic
   proton [periplasm] + L-lysine [cytosol] -> proton [cytosol] + L-lysine [periplasm]

5. L-lysine diffusion extracellular to periplasm
   L-lysine [extracellular space] <-> L-lysine [periplasm]

6. 1,5-Diaminopentane (cadaverine) export, periplasmatic
   1,5-Diaminopentane [cytosol] -> 1,5-Diaminopentane [periplasm]

7. 1-hydroxy S-ibuprofen-glucuronide diffusion extracellular to periplasm
   1-hydroxy S-ibuprofen-glucuronide [extracellular space] <-> 1-hydroxy S-ibuprofen-glucuronide [periplasm]

8. Glucuronate transport in via proton symport (in),1-hydroxy S-ibuprofen-glucuronide, periplasmatic
   1-hydroxy S-ibuprofen-glucuronide [periplasm] + proton [periplasm] -> 1-hydroxy S-ibuprofen-glucuronide [cytosol] + proton [cytosol]

9. beta-glucuronidase reaction product export,1-hydroxy S-ibuprofen, periplasmatic
   1-hydroxy S-ibuprofen [cytosol] -> 1-hydroxy S-ibuprofen [periplasm]

10. 1-hydroxy S-ibuprofen diffusion extracellular to periplasm
   1-hydroxy S-ibuprofen [extracellular space] <-> 1-hydroxy S-ibuprofen [periplasm]

11. 1-OH-midazolam-glucuronide diffusion extracellular to periplasm
   1-OH-midazolam-glucuronide [extracellular space] <-> 1-OH-midazolam-glucuronide [periplasm]

12. Glucuronate transport in via proton symport 1-OH-midazolam-glucuronide, periplasmatic
   1-OH-midazolam-glucuronide [periplasm] + proton [periplasm] -> 1-OH-midazolam-glucuronide [cytosol] + proton [cytosol]

13. beta-glucuronidase reaction product export 1-OH-midazolam, periplasmatic
   1-OH-midazolam [cytosol] -> 1-OH-midazolam [periplasm]

14. 1-OH-midazolam diffusion extracellular to periplasm
   1-OH-midazolam [extracellular space] <-> 1-OH-midazolam [periplasm]

15. 2-Dehydro-3-deoxy-D-gluconate diffusion extracellular to periplasm
   2-Dehydro-3-deoxy-D-gluconate [extracellular space] <-> 2-Dehydro-3-deoxy-D-gluconate [periplasm]

16. 2-dehydro-3-deoxy-D-gluconate transport via proton symport, reversible, periplasmatic
   2-Dehydro-3-deoxy-D-gluconate [periplasm] + proton [periplasm] <-> 2-Dehydro-3-deoxy-D-gluconate [cytosol] + proton [cytosol]

17. 2-Demethylmenaquinone 8 diffusion extracellular to periplasm
   2-Demethylmenaquinone 8 [extracellular space] <-> 2-Demethylmenaquinone 8 [periplasm]

18. 2-Demethylmenaquinone 8 uptake via ABC transporter, periplasmatic
   2-Demethylmenaquinone 8 [periplasm] + ATP [cytosol] + Water [cytosol] -> 2-Demethylmenaquinone 8 [cytosol] + ADP [cytosol] + proton [cytosol] + hydrogenphosphate [cytosol]

19. 2-hydroxy-atorvastatin-acyl-glucuronide diffusion extracellular to periplasm
   2-hydroxy-atorvastatin-acyl-glucuronide [extracellular space] <-> 2-hydroxy-atorvastatin-acyl-glucuronide [periplasm]

20. Glucuronate transport in via proton symport 2-hydroxy-atorvastatin-acyl-glucuronide, periplasmatic
   2-hydroxy-atorvastatin-acyl-glucuronide [periplasm] + proton [periplasm] -> 2-hydroxy-atorvastatin-acyl-glucuronide [cytosol] + proton [cytosol]

21. beta-glucuronidase reaction product export 2-hydroxy-atorvastatin-acid / ortho-hydroxy-atorvastatin acid, periplasmatic
   2-hydroxy-atorvastatin-acid / ortho-hydroxy-atorvastatin acid [cytosol] -> 2-hydroxy-atorvastatin-acid / ortho-hydroxy-atorvastatin acid [periplasm]

22. 2-hydroxy-atorvastatin-acid / ortho-hydroxy-atorvastatin acid diffusion extracellular to periplasm
   2-hydroxy-atorvastatin-acid / ortho-hydroxy-atorvastatin acid [extracellular space] <-> 2-hydroxy-atorvastatin-acid / ortho-hydroxy-atorvastatin acid [periplasm]

23. 2-hydroxy-atorvastatin-lactone-glucuronide diffusion extracellular to periplasm
   2-hydroxy-atorvastatin-lactone-glucuronide [extracellular space] <-> 2-hydroxy-atorvastatin-lactone-glucuronide [periplasm]

24. Glucuronate transport in via proton symport 2-hydroxy-atorvastatin-lactone-glucuronide, periplasmatic
   2-hydroxy-atorvastatin-lactone-glucuronide [periplasm] + proton [periplasm] -> 2-hydroxy-atorvastatin-lactone-glucuronide [cytosol] + proton [cytosol]

25. beta-glucuronidase reaction product export 2-hydroxy-atorvastatin-lactone / ortho-hydroxy-atorvastatin lactone, periplasmatic
   2-hydroxy-atorvastatin-lactone / ortho-hydroxy-atorvastatin lactone [cytosol] -> 2-hydroxy-atorvastatin-lactone / ortho-hydroxy-atorvastatin lactone [periplasm]

26. 2-hydroxy-atorvastatin-lactone / ortho-hydroxy-atorvastatin lactone diffusion extracellular to periplasm
   2-hydroxy-atorvastatin-lactone / ortho-hydroxy-atorvastatin lactone [extracellular space] <-> 2-hydroxy-atorvastatin-lactone / ortho-hydroxy-atorvastatin lactone [periplasm]

27. 2-hydroxy S-ibuprofen-glucuronide diffusion extracellular to periplasm
   2-hydroxy S-ibuprofen-glucuronide [extracellular space] <-> 2-hydroxy S-ibuprofen-glucuronide [periplasm]

28. Glucuronate transport in via proton symport (in),2-hydroxy S-ibuprofen-glucuronide, periplasmatic
   2-hydroxy S-ibuprofen-glucuronide [periplasm] + proton [periplasm] -> 2-hydroxy S-ibuprofen-glucuronide [cytosol] + proton [cytosol]

29. beta-glucuronidase reaction product export,2-hydroxy-S-ibuprofen, periplasmatic
   2-hydroxy-S-ibuprofen [cytosol] -> 2-hydroxy-S-ibuprofen [periplasm]

30. 2-hydroxy-S-ibuprofen diffusion extracellular to periplasm
   2-hydroxy-S-ibuprofen [extracellular space] <-> 2-hydroxy-S-ibuprofen [periplasm]

31. 2-Oxobutanoate diffusion extracellular to periplasm
   2-Oxobutanoate [extracellular space] <-> 2-Oxobutanoate [periplasm]

32. 2-Oxobutanoate transport via proton symport, reversible, periplasmatic
   2-Oxobutanoate [periplasm] + proton [periplasm] <-> 2-Oxobutanoate [cytosol] + proton [cytosol]

33. 2-Hydroxy Carbamazepine Glucuronide diffusion extracellular to periplasm
   2-Hydroxy Carbamazepine Glucuronide [extracellular space] <-> 2-Hydroxy Carbamazepine Glucuronide [periplasm]

34. Glucuronate transport in via proton symport 2-Hydroxy Carbamazepine Glucuronide, periplasmatic
   2-Hydroxy Carbamazepine Glucuronide [periplasm] + proton [periplasm] -> 2-Hydroxy Carbamazepine Glucuronide [cytosol] + proton [cytosol]

35. beta-glucuronidase reaction product export 2-Hydroxycarbamazepine, periplasmatic
   2-Hydroxycarbamazepine [cytosol] -> 2-Hydroxycarbamazepine [periplasm]

36. 2-Hydroxycarbamazepine diffusion extracellular to periplasm
   2-Hydroxycarbamazepine [extracellular space] <-> 2-Hydroxycarbamazepine [periplasm]

37. 2-Hydroxymetronidazole Glucuronide diffusion extracellular to periplasm
   2-Hydroxymetronidazole Glucuronide [extracellular space] <-> 2-Hydroxymetronidazole Glucuronide [periplasm]

38. Glucuronate transport in via proton symport 2-Hydroxymetronidazole Glucuronide, periplasmatic
   2-Hydroxymetronidazole Glucuronide [periplasm] + proton [periplasm] -> 2-Hydroxymetronidazole Glucuronide [cytosol] + proton [cytosol]

39. beta-glucuronidase reaction product export 2-Hydroxymetronidazole, periplasmatic
   2-Hydroxymetronidazole [cytosol] -> 2-Hydroxymetronidazole [periplasm]

40. 2-Hydroxymetronidazole diffusion extracellular to periplasm
   2-Hydroxymetronidazole [extracellular space] <-> 2-Hydroxymetronidazole [periplasm]

41. (3,4-dihydroxyphenyl)acetate diffusion extracellular to periplasm
   (3,4-dihydroxyphenyl)acetate [extracellular space] <-> (3,4-dihydroxyphenyl)acetate [periplasm]

42. (3,4-dihydroxyphenyl)acetate transport in via proton symport reversible, periplasmatic
   (3,4-dihydroxyphenyl)acetate [periplasm] + proton [periplasm] <-> (3,4-dihydroxyphenyl)acetate [cytosol] + proton [cytosol]

43. L-dopa diffusion extracellular to periplasm
   L-dopa [extracellular space] <-> L-dopa [periplasm]

44. L-Dopa/Dopamine antiport, periplasmatic
   L-dopa [periplasm] + Dopamine [cytosol] <-> L-dopa [cytosol] + Dopamine [periplasm]

45. Dopamine diffusion extracellular to periplasm
   Dopamine [extracellular space] <-> Dopamine [periplasm]

46. 3-hydroxy S-ibuprofen-glucuronide diffusion extracellular to periplasm
   3-hydroxy S-ibuprofen-glucuronide [extracellular space] <-> 3-hydroxy S-ibuprofen-glucuronide [periplasm]

47. Glucuronate transport in via proton symport (in),3-hydroxy S-ibuprofen-glucuronide, periplasmatic
   3-hydroxy S-ibuprofen-glucuronide [periplasm] + proton [periplasm] -> 3-hydroxy S-ibuprofen-glucuronide [cytosol] + proton [cytosol]

48. beta-glucuronidase reaction product export,3-hydroxy S-ibuprofen, periplasmatic
   3-hydroxy S-ibuprofen [cytosol] -> 3-hydroxy S-ibuprofen [periplasm]

49. 3-hydroxy S-ibuprofen diffusion extracellular to periplasm
   3-hydroxy S-ibuprofen [extracellular space] <-> 3-hydroxy S-ibuprofen [periplasm]

50. 3-Hydroxyphenylacetate diffusion extracellular to periplasm
   3-Hydroxyphenylacetate [extracellular space] <-> 3-Hydroxyphenylacetate [periplasm]

51. 3-Hydroxyphenylacetate transport in via proton symport reversible, periplasmatic
   3-Hydroxyphenylacetate [periplasm] + proton [periplasm] <-> 3-Hydroxyphenylacetate [cytosol] + proton [cytosol]

52. beta-glucuronidase reaction product export 3-methoxy-acetaminophen, periplasmatic
   3-methoxy-acetaminophen [cytosol] -> 3-methoxy-acetaminophen [periplasm]

53. 3-methoxy-acetaminophen diffusion extracellular to periplasm
   3-methoxy-acetaminophen [extracellular space] <-> 3-methoxy-acetaminophen [periplasm]

54. 3-Hydroxy Carbamazepine Glucuronide diffusion extracellular to periplasm
   3-Hydroxy Carbamazepine Glucuronide [extracellular space] <-> 3-Hydroxy Carbamazepine Glucuronide [periplasm]

55. Glucuronate transport in via proton symport 3-Hydroxy Carbamazepine Glucuronide, periplasmatic
   3-Hydroxy Carbamazepine Glucuronide [periplasm] + proton [periplasm] -> 3-Hydroxy Carbamazepine Glucuronide [cytosol] + proton [cytosol]

56. beta-glucuronidase reaction product export 3-Hydroxycarbamazepine, periplasmatic
   3-Hydroxycarbamazepine [cytosol] -> 3-Hydroxycarbamazepine [periplasm]

57. 3-Hydroxycarbamazepine diffusion extracellular to periplasm
   3-Hydroxycarbamazepine [extracellular space] <-> 3-Hydroxycarbamazepine [periplasm]

58. 3-Hydroxydesloratadine Glucuronide diffusion extracellular to periplasm
   3-Hydroxydesloratadine Glucuronide [extracellular space] <-> 3-Hydroxydesloratadine Glucuronide [periplasm]

59. Glucuronate transport in via proton symport 3-Hydroxydesloratadine Glucuronide, periplasmatic
   3-Hydroxydesloratadine Glucuronide [periplasm] + proton [periplasm] -> 3-Hydroxydesloratadine Glucuronide [cytosol] + proton [cytosol]

60. beta-glucuronidase reaction product export 3-Hydroxydesloratadine, periplasmatic
   3-Hydroxydesloratadine [cytosol] -> 3-Hydroxydesloratadine [periplasm]

61. 3-Hydroxydesloratadine diffusion extracellular to periplasm
   3-Hydroxydesloratadine [extracellular space] <-> 3-Hydroxydesloratadine [periplasm]

62. 3-Hydroxy N-Desethylamiodarone Glucuronide (3-Hydroxy_MDEA_Glc) (M15) diffusion extracellular to periplasm
   3-Hydroxy N-Desethylamiodarone Glucuronide (3-Hydroxy_MDEA_Glc) (M15) [extracellular space] <-> 3-Hydroxy N-Desethylamiodarone Glucuronide (3-Hydroxy_MDEA_Glc) (M15) [periplasm]

63. Glucuronate transport in via proton symport 3-Hydroxy N-Desethylamiodarone Glucuronide (3-Hydroxy_MDEA_Glc) (M15), periplasmatic
   3-Hydroxy N-Desethylamiodarone Glucuronide (3-Hydroxy_MDEA_Glc) (M15) [periplasm] + proton [periplasm] -> 3-Hydroxy N-Desethylamiodarone Glucuronide (3-Hydroxy_MDEA_Glc) (M15) [cytosol] + proton [cytosol]

64. beta-glucuronidase reaction product export 3-Hydroxy N-Desethylamiodarone (3-Hydroxy_MDEA) (M8), periplasmatic
   3-Hydroxy N-Desethylamiodarone (3-Hydroxy_MDEA) (M8) [cytosol] -> 3-Hydroxy N-Desethylamiodarone (3-Hydroxy_MDEA) (M8) [periplasm]

65. 3-Hydroxy N-Desethylamiodarone (3-Hydroxy_MDEA) (M8) diffusion extracellular to periplasm
   3-Hydroxy N-Desethylamiodarone (3-Hydroxy_MDEA) (M8) [extracellular space] <-> 3-Hydroxy N-Desethylamiodarone (3-Hydroxy_MDEA) (M8) [periplasm]

66. 3-Hydroxymorphinan O-Glucuronide diffusion extracellular to periplasm
   3-Hydroxymorphinan O-Glucuronide [extracellular space] <-> 3-Hydroxymorphinan O-Glucuronide [periplasm]

67. Glucuronate transport in via proton symport 3-Hydroxymorphinan O-Glucuronide, periplasmatic
   3-Hydroxymorphinan O-Glucuronide [periplasm] + proton [periplasm] -> 3-Hydroxymorphinan O-Glucuronide [cytosol] + proton [cytosol]

68. beta-glucuronidase reaction product export 3-Hydroxymorphinan, periplasmatic
   3-Hydroxymorphinan [cytosol] -> 3-Hydroxymorphinan [periplasm]

69. 3-Hydroxymorphinan diffusion extracellular to periplasm
   3-Hydroxymorphinan [extracellular space] <-> 3-Hydroxymorphinan [periplasm]

70. 4-Aminobutanoate diffusion extracellular to periplasm
   4-Aminobutanoate [extracellular space] <-> 4-Aminobutanoate [periplasm]

71. 4-aminobutyrate reversible transport in via proton symport, irreversible, periplasmatic
   4-Aminobutanoate [periplasm] + proton [periplasm] -> 4-Aminobutanoate [cytosol] + proton [cytosol]

72. 4-aminobutyrate/glutamate antiport, periplasmatic
   4-Aminobutanoate [cytosol] + L-glutamate [periplasm] <-> 4-Aminobutanoate [periplasm] + L-glutamate [cytosol]

73. 4-Aminobenzoate diffusion extracellular to periplasm
   4-Aminobenzoate [extracellular space] <-> 4-Aminobenzoate [periplasm]

74. 4-aminobenzoic acid transport via proton symport, periplasmatic
   4-Aminobenzoate [periplasm] + proton [periplasm] -> 4-Aminobenzoate [cytosol] + proton [cytosol]

75. 4-Dehydroxytempol 1-O-Glucuronide diffusion extracellular to periplasm
   4-Dehydroxytempol 1-O-Glucuronide [extracellular space] <-> 4-Dehydroxytempol 1-O-Glucuronide [periplasm]

76. Glucuronate transport in via proton symport 4-Dehydroxytempol 1-O-Glucuronide, periplasmatic
   4-Dehydroxytempol 1-O-Glucuronide [periplasm] + proton [periplasm] -> 4-Dehydroxytempol 1-O-Glucuronide [cytosol] + proton [cytosol]

77. beta-glucuronidase reaction product export 4-Dehydroxytempol, periplasmatic
   4-Dehydroxytempol [cytosol] -> 4-Dehydroxytempol [periplasm]

78. 4-Dehydroxytempol diffusion extracellular to periplasm
   4-Dehydroxytempol [extracellular space] <-> 4-Dehydroxytempol [periplasm]

79. 4-OH-midazolam-glucuronide diffusion extracellular to periplasm
   4-OH-midazolam-glucuronide [extracellular space] <-> 4-OH-midazolam-glucuronide [periplasm]

80. Glucuronate transport in via proton symport 4-OH-midazolam-glucuronide, periplasmatic
   4-OH-midazolam-glucuronide [periplasm] + proton [periplasm] -> 4-OH-midazolam-glucuronide [cytosol] + proton [cytosol]

81. beta-glucuronidase reaction product export 4-OH-midazolam, periplasmatic
   4-OH-midazolam [cytosol] -> 4-OH-midazolam [periplasm]

82. 4-OH-midazolam diffusion extracellular to periplasm
   4-OH-midazolam [extracellular space] <-> 4-OH-midazolam [periplasm]

83. 4-Hydroxydiclofenac Glucuronide diffusion extracellular to periplasm
   4-Hydroxydiclofenac Glucuronide [extracellular space] <-> 4-Hydroxydiclofenac Glucuronide [periplasm]

84. Glucuronate transport in via proton symport 4-Hydroxydiclofenac Glucuronide, periplasmatic
   4-Hydroxydiclofenac Glucuronide [periplasm] + proton [periplasm] -> 4-Hydroxydiclofenac Glucuronide [cytosol] + proton [cytosol]

85. beta-glucuronidase reaction product export 4-Hydroxydiclofenac, periplasmatic
   4-Hydroxydiclofenac [cytosol] -> 4-Hydroxydiclofenac [periplasm]

86. 4-Hydroxydiclofenac diffusion extracellular to periplasm
   4-Hydroxydiclofenac [extracellular space] <-> 4-Hydroxydiclofenac [periplasm]

87. 4-Hydroxybenzyl Ketoprofen Glucuronide diffusion extracellular to periplasm
   4-Hydroxybenzyl Ketoprofen Glucuronide [extracellular space] <-> 4-Hydroxybenzyl Ketoprofen Glucuronide [periplasm]

88. Glucuronate transport in via proton symport 4-Hydroxybenzyl Ketoprofen Glucuronide, periplasmatic
   4-Hydroxybenzyl Ketoprofen Glucuronide [periplasm] + proton [periplasm] -> 4-Hydroxybenzyl Ketoprofen Glucuronide [cytosol] + proton [cytosol]

89. beta-glucuronidase reaction product export 4-Hydroxybenzyl Ketoprofen, periplasmatic
   4-Hydroxybenzyl Ketoprofen [cytosol] -> 4-Hydroxybenzyl Ketoprofen [periplasm]

90. 4-Hydroxybenzyl Ketoprofen diffusion extracellular to periplasm
   4-Hydroxybenzyl Ketoprofen [extracellular space] <-> 4-Hydroxybenzyl Ketoprofen [periplasm]

91. 4-Hydroxy Levamisole Glucuronide diffusion extracellular to periplasm
   4-Hydroxy Levamisole Glucuronide [extracellular space] <-> 4-Hydroxy Levamisole Glucuronide [periplasm]

92. Glucuronate transport in via proton symport 4-Hydroxy Levamisole Glucuronide, periplasmatic
   4-Hydroxy Levamisole Glucuronide [periplasm] + proton [periplasm] -> 4-Hydroxy Levamisole Glucuronide [cytosol] + proton [cytosol]

93. beta-glucuronidase reaction product export 4-Hydroxy Levamisole (M1), periplasmatic
   4-Hydroxy Levamisole (M1) [cytosol] -> 4-Hydroxy Levamisole (M1) [periplasm]

94. 4-Hydroxy Levamisole (M1) diffusion extracellular to periplasm
   4-Hydroxy Levamisole (M1) [extracellular space] <-> 4-Hydroxy Levamisole (M1) [periplasm]

95. 4-Hydroxymethamphetamine Glucuronide diffusion extracellular to periplasm
   4-Hydroxymethamphetamine Glucuronide [extracellular space] <-> 4-Hydroxymethamphetamine Glucuronide [periplasm]

96. Glucuronate transport in via proton symport 4-Hydroxymethamphetamine Glucuronide, periplasmatic
   4-Hydroxymethamphetamine Glucuronide [periplasm] + proton [periplasm] -> 4-Hydroxymethamphetamine Glucuronide [cytosol] + proton [cytosol]

97. beta-glucuronidase reaction product export 4-Hydroxymethamphetamine, periplasmatic
   4-Hydroxymethamphetamine [cytosol] -> 4-Hydroxymethamphetamine [periplasm]

98. 4-Hydroxymethamphetamine diffusion extracellular to periplasm
   4-Hydroxymethamphetamine [extracellular space] <-> 4-Hydroxymethamphetamine [periplasm]

99. 4-Hydroxypropranolol Glucuronide diffusion extracellular to periplasm
   4-Hydroxypropranolol Glucuronide [extracellular space] <-> 4-Hydroxypropranolol Glucuronide [periplasm]

100. Glucuronate transport in via proton symport 4-Hydroxypropranolol Glucuronide, periplasmatic
   4-Hydroxypropranolol Glucuronide [periplasm] + proton [periplasm] -> 4-Hydroxypropranolol Glucuronide [cytosol] + proton [cytosol]

101. beta-glucuronidase reaction product export 4-Hydroxypropanolol, periplasmatic
   4-Hydroxypropanolol [cytosol] -> 4-Hydroxypropanolol [periplasm]

102. 4-Hydroxypropanolol diffusion extracellular to periplasm
   4-Hydroxypropanolol [extracellular space] <-> 4-Hydroxypropanolol [periplasm]

103. 4-Hydroxy Triazolam Glucuronide diffusion extracellular to periplasm
   4-Hydroxy Triazolam Glucuronide [extracellular space] <-> 4-Hydroxy Triazolam Glucuronide [periplasm]

104. Glucuronate transport in via proton symport 4-Hydroxy Triazolam Glucuronide, periplasmatic
   4-Hydroxy Triazolam Glucuronide [periplasm] + proton [periplasm] -> 4-Hydroxy Triazolam Glucuronide [cytosol] + proton [cytosol]

105. beta-glucuronidase reaction product export 4-Hydroxytriazolam, periplasmatic
   4-Hydroxytriazolam [cytosol] -> 4-Hydroxytriazolam [periplasm]

106. 4-Hydroxytriazolam diffusion extracellular to periplasm
   4-Hydroxytriazolam [extracellular space] <-> 4-Hydroxytriazolam [periplasm]

107. 4-Hydroxyvoriconazole Glucuronide diffusion extracellular to periplasm
   4-Hydroxyvoriconazole Glucuronide [extracellular space] <-> 4-Hydroxyvoriconazole Glucuronide [periplasm]

108. Glucuronate transport in via proton symport 4-Hydroxyvoriconazole Glucuronide, periplasmatic
   4-Hydroxyvoriconazole Glucuronide [periplasm] + proton [periplasm] -> 4-Hydroxyvoriconazole Glucuronide [cytosol] + proton [cytosol]

109. beta-glucuronidase reaction product export 4-Hydroxyvoriconazole, periplasmatic
   4-Hydroxyvoriconazole [cytosol] -> 4-Hydroxyvoriconazole [periplasm]

110. 4-Hydroxyvoriconazole diffusion extracellular to periplasm
   4-Hydroxyvoriconazole [extracellular space] <-> 4-Hydroxyvoriconazole [periplasm]

111. 5-aminosalicylic acid (Mesalamine) diffusion extracellular to periplasm
   5-Aminosalicylic Acid (Mesalamine) [extracellular space] <-> 5-Aminosalicylic Acid (Mesalamine) [periplasm]

112. 5-aminosalicylic acid permease, periplasmatic
   5-Aminosalicylic Acid (Mesalamine) [periplasm] <-> 5-Aminosalicylic Acid (Mesalamine) [cytosol]

113. 5-Fluorouracil diffusion extracellular to periplasm
   5-Fluorouracil [extracellular space] <-> 5-Fluorouracil [periplasm]

114. 5-Fluorouracil transport via Faciliated Diffusion, periplasmatic
   5-Fluorouracil [periplasm] <-> 5-Fluorouracil [cytosol]

115. 5-Methyltetrahydrofolate diffusion extracellular to periplasm
   5-Methyltetrahydrofolate [extracellular space] <-> 5-Methyltetrahydrofolate [periplasm]

116. 5-hydroxy-fluvastatin-glucuronide diffusion extracellular to periplasm
   5-hydroxy-fluvastatin-glucuronide [extracellular space] <-> 5-hydroxy-fluvastatin-glucuronide [periplasm]

117. Glucuronate transport in via proton symport 5-hydroxy-fluvastatin-glucuronide, periplasmatic
   5-hydroxy-fluvastatin-glucuronide [periplasm] + proton [periplasm] -> 5-hydroxy-fluvastatin-glucuronide [cytosol] + proton [cytosol]

118. beta-glucuronidase reaction product export 5-hydroxy-fluvastatin, periplasmatic
   5-hydroxy-fluvastatin [cytosol] -> 5-hydroxy-fluvastatin [periplasm]

119. 5-hydroxy-fluvastatin diffusion extracellular to periplasm
   5-hydroxy-fluvastatin [extracellular space] <-> 5-hydroxy-fluvastatin [periplasm]

120. 5-Hydroxy-Sulfapyridine-O-Glucuronide diffusion extracellular to periplasm
   5-Hydroxy-Sulfapyridine-O-Glucuronide [extracellular space] <-> 5-Hydroxy-Sulfapyridine-O-Glucuronide [periplasm]

121. Glucuronate transport in via proton symport 5-Hydroxy-Sulfapyridine-O-Glucuronide, periplasmatic
   5-Hydroxy-Sulfapyridine-O-Glucuronide [periplasm] + proton [periplasm] -> 5-Hydroxy-Sulfapyridine-O-Glucuronide [cytosol] + proton [cytosol]

122. beta-glucuronidase reaction product export 5-Hydroxy-Sulfapyridine, periplasmatic
   5-Hydroxy-Sulfapyridine [cytosol] -> 5-Hydroxy-Sulfapyridine [periplasm]

123. 5-Hydroxy-Sulfapyridine diffusion extracellular to periplasm
   5-Hydroxy-Sulfapyridine [extracellular space] <-> 5-Hydroxy-Sulfapyridine [periplasm]

124. 6-beta-OH-gliclazide-glucuronide diffusion extracellular to periplasm
   6-beta-OH-gliclazide-glucuronide [extracellular space] <-> 6-beta-OH-gliclazide-glucuronide [periplasm]

125. Glucuronate transport in via proton symport 6-beta-OH-gliclazide-glucuronide, periplasmatic
   6-beta-OH-gliclazide-glucuronide [periplasm] + proton [periplasm] -> 6-beta-OH-gliclazide-glucuronide [cytosol] + proton [cytosol]

126. beta-glucuronidase reaction product export 6-beta-OH-gliclazide, periplasmatic
   6-beta-OH-gliclazide [cytosol] -> 6-beta-OH-gliclazide [periplasm]

127. 6-beta-OH-gliclazide diffusion extracellular to periplasm
   6-beta-OH-gliclazide [extracellular space] <-> 6-beta-OH-gliclazide [periplasm]

128. 6-hydroxy-fluvastatin-glucuronide diffusion extracellular to periplasm
   6-hydroxy-fluvastatin-glucuronide [extracellular space] <-> 6-hydroxy-fluvastatin-glucuronide [periplasm]

129. Glucuronate transport in via proton symport 6-hydroxy-fluvastatin-glucuronide, periplasmatic
   6-hydroxy-fluvastatin-glucuronide [periplasm] + proton [periplasm] -> 6-hydroxy-fluvastatin-glucuronide [cytosol] + proton [cytosol]

130. beta-glucuronidase reaction product export 6-hydroxy-fluvastatin, periplasmatic
   6-hydroxy-fluvastatin [cytosol] -> 6-hydroxy-fluvastatin [periplasm]

131. 6-hydroxy-fluvastatin diffusion extracellular to periplasm
   6-hydroxy-fluvastatin [extracellular space] <-> 6-hydroxy-fluvastatin [periplasm]

132. 7-Aminoclonazepam diffusion extracellular to periplasm
   7-Aminoclonazepam [extracellular space] <-> 7-Aminoclonazepam [periplasm]

133. 7-beta-OH-gliclazide-glucuronide diffusion extracellular to periplasm
   7-beta-OH-gliclazide-glucuronide [extracellular space] <-> 7-beta-OH-gliclazide-glucuronide [periplasm]

134. Glucuronate transport in via proton symport (in),7-beta-OH-gliclazide-glucuronide, periplasmatic
   7-beta-OH-gliclazide-glucuronide [periplasm] + proton [periplasm] -> 7-beta-OH-gliclazide-glucuronide [cytosol] + proton [cytosol]

135. beta-glucuronidase reaction product export,7-beta-OH-gliclazide, periplasmatic
   7-beta-OH-gliclazide [cytosol] -> 7-beta-OH-gliclazide [periplasm]

136. 7-beta-OH-gliclazide diffusion extracellular to periplasm
   7-beta-OH-gliclazide [extracellular space] <-> 7-beta-OH-gliclazide [periplasm]

137. 7-Dehydrochenodeoxycholate diffusion extracellular to periplasm
   7-Dehydrochenodeoxycholate [extracellular space] <-> 7-Dehydrochenodeoxycholate [periplasm]

138. 3alpha,12alpha-Dihydroxy-7-oxo-5beta-cholanate diffusion extracellular to periplasm
   3alpha,12alpha-Dihydroxy-7-oxo-5beta-cholanate [extracellular space] <-> 3alpha,12alpha-Dihydroxy-7-oxo-5beta-cholanate [periplasm]

139. Bile acid transport, 7-Dehydrocholate, periplasmatic
   3alpha,12alpha-Dihydroxy-7-oxo-5beta-cholanate [periplasm] + proton [periplasm] <-> 3alpha,12alpha-Dihydroxy-7-oxo-5beta-cholanate [cytosol] + proton [cytosol]

140. 7-hydroxy-Efavirenz Glucuronide diffusion extracellular to periplasm
   7-hydroxy-Efavirenz Glucuronide [extracellular space] <-> 7-hydroxy-Efavirenz Glucuronide [periplasm]

141. Glucuronate transport in via proton symport 7-hydroxy-Efavirenz Glucuronide, periplasmatic
   7-hydroxy-Efavirenz Glucuronide [periplasm] + proton [periplasm] -> 7-hydroxy-Efavirenz Glucuronide [cytosol] + proton [cytosol]

142. beta-glucuronidase reaction product export 7-hydroxy-Efavirenz, periplasmatic
   7-hydroxy-Efavirenz [cytosol] -> 7-hydroxy-Efavirenz [periplasm]

143. 7-hydroxy-Efavirenz diffusion extracellular to periplasm
   7-hydroxy-Efavirenz [extracellular space] <-> 7-hydroxy-Efavirenz [periplasm]

144. 8,14-Dihydroxyefavirenz Glucuronide diffusion extracellular to periplasm
   8,14-Dihydroxyefavirenz Glucuronide [extracellular space] <-> 8,14-Dihydroxyefavirenz Glucuronide [periplasm]

145. Glucuronate transport in via proton symport 8 14-Dihydroxyefavirenz Glucuronide, periplasmatic
   8,14-Dihydroxyefavirenz Glucuronide [periplasm] + proton [periplasm] -> 8,14-Dihydroxyefavirenz Glucuronide [cytosol] + proton [cytosol]

146. beta-glucuronidase reaction product export 8 14-Dihydroxyefavirenz, periplasmatic
   8,14-Dihydroxyefavirenz [cytosol] -> 8,14-Dihydroxyefavirenz [periplasm]

147. 8,14-Dihydroxyefavirenz diffusion extracellular to periplasm
   8,14-Dihydroxyefavirenz [extracellular space] <-> 8,14-Dihydroxyefavirenz [periplasm]

148. 8-hydroxy-Efavirenz Glucuronide diffusion extracellular to periplasm
   8-hydroxy-Efavirenz Glucuronide [extracellular space] <-> 8-hydroxy-Efavirenz Glucuronide [periplasm]

149. Glucuronate transport in via proton symport 8-hydroxy-Efavirenz Glucuronide, periplasmatic
   8-hydroxy-Efavirenz Glucuronide [periplasm] + proton [periplasm] -> 8-hydroxy-Efavirenz Glucuronide [cytosol] + proton [cytosol]

150. beta-glucuronidase reaction product export 8-hydroxy-Efavirenz, periplasmatic
   8-hydroxy-Efavirenz [cytosol] -> 8-hydroxy-Efavirenz [periplasm]

151. 8-hydroxy-Efavirenz diffusion extracellular to periplasm
   8-hydroxy-Efavirenz [extracellular space] <-> 8-hydroxy-Efavirenz [periplasm]

152. N-Acetyl-5-Aminosalicylic Acid permease, periplasmatic
   N-Acetyl-5-Aminosalicylic Acid [cytosol] <-> N-Acetyl-5-Aminosalicylic Acid [periplasm]

153. N-Acetyl-5-Aminosalicylic Acid diffusion extracellular to periplasm
   N-Acetyl-5-Aminosalicylic Acid [extracellular space] <-> N-Acetyl-5-Aminosalicylic Acid [periplasm]

154. acetaldehyde diffusion extracellular to periplasm
   Acetaldehyde [extracellular space] <-> Acetaldehyde [periplasm]

155. Acetaldehyde Reversible Transport, periplasmatic
   Acetaldehyde [periplasm] <-> Acetaldehyde [cytosol]

156. N-acetyl-D-glucosamine diffusion extracellular to periplasm
   N-acetyl-D-glucosamine [extracellular space] <-> N-acetyl-D-glucosamine [periplasm]

157. N-Acetyl-D-glucosamine transport via PEP:Pyr PTS, periplasmatic
   N-acetyl-D-glucosamine [periplasm] + Phosphoenolpyruvate [cytosol] -> N-acetyl-D-glucosamine 6-phosphate(2-) [cytosol] + Pyruvate [cytosol]

158. N-Acetylisoniazid permease, periplasmatic
   N-Acetylisoniazid [cytosol] <-> N-Acetylisoniazid [periplasm]

159. N-Acetylisoniazid diffusion extracellular to periplasm
   N-Acetylisoniazid [extracellular space] <-> N-Acetylisoniazid [periplasm]

160. Acetaminophen glucuronide diffusion extracellular to periplasm
   Acetaminophen glucuronide [extracellular space] <-> Acetaminophen glucuronide [periplasm]

161. Glucuronate transport in via proton symport Acetaminophen glucuronide, periplasmatic
   Acetaminophen glucuronide [periplasm] + proton [periplasm] -> Acetaminophen glucuronide [cytosol] + proton [cytosol]

162. Acetaminophen Glucuronide diffusion extracellular to periplasm
   Acetaminophen Glucuronide [extracellular space] <-> Acetaminophen Glucuronide [periplasm]

163. Glucuronate transport in via proton symport Acetaminophen Glucuronide, periplasmatic
   Acetaminophen Glucuronide [periplasm] + proton [periplasm] -> Acetaminophen Glucuronide [cytosol] + proton [cytosol]

164. beta-glucuronidase reaction product export Acetaminophen, periplasmatic
   acetaminophen/ paracetamol [cytosol] -> acetaminophen/ paracetamol [periplasm]

165. acetaminophen/ paracetamol diffusion extracellular to periplasm
   acetaminophen/ paracetamol [extracellular space] <-> acetaminophen/ paracetamol [periplasm]

166. Acetyl 4-Aminobenzoylglycine Glucuronide diffusion extracellular to periplasm
   Acetyl 4-Aminobenzoylglycine Glucuronide [extracellular space] <-> Acetyl 4-Aminobenzoylglycine Glucuronide [periplasm]

167. Glucuronate transport in via proton symport Acetyl 4-Aminobenzoylglycine Glucuronide, periplasmatic
   Acetyl 4-Aminobenzoylglycine Glucuronide [periplasm] + proton [periplasm] -> Acetyl 4-Aminobenzoylglycine Glucuronide [cytosol] + proton [cytosol]

168. beta-glucuronidase reaction product export Acetyl 4-Aminobenzoylglycine, periplasmatic
   Acetyl 4-Aminobenzoylglycine [cytosol] -> Acetyl 4-Aminobenzoylglycine [periplasm]

169. Acetyl 4-Aminobenzoylglycine diffusion extracellular to periplasm
   Acetyl 4-Aminobenzoylglycine [extracellular space] <-> Acetyl 4-Aminobenzoylglycine [periplasm]

170. acetate diffusion extracellular to periplasm
   Acetate [extracellular space] <-> Acetate [periplasm]

171. acetate transporter, periplasmatic
   Acetate [periplasm] <-> Acetate [cytosol]

172. Adenosine diffusion extracellular to periplasm
   Adenosine [extracellular space] <-> Adenosine [periplasm]

173. Adenosine Transport Cnt3, periplasmatic
   Adenosine [periplasm] + proton [periplasm] <-> Adenosine [cytosol] + proton [cytosol]

174. Adenosylcobalamin diffusion extracellular to periplasm
   Adenosylcobalamin [extracellular space] <-> Adenosylcobalamin [periplasm]

175. Adenosylcobalamin transport via ABC system, periplasmatic
   Adenosylcobalamin [periplasm] + ATP [cytosol] + Water [cytosol] -> Adenosylcobalamin [cytosol] + ADP [cytosol] + proton [cytosol] + hydrogenphosphate [cytosol]

176. Release of B12 by SIMPle Diffusion, periplasmatic
   Adenosylcobalamin [cytosol] -> Adenosylcobalamin [periplasm]

177. L-alanyl-L-aspartate diffusion extracellular to periplasm
   L-alanyl-L-aspartate [extracellular space] <-> L-alanyl-L-aspartate [periplasm]

178. L-alanyl-L-aspartate transport via ABC system, periplasmatic
   L-alanyl-L-aspartate [periplasm] + ATP [cytosol] + Water [cytosol] -> ADP [cytosol] + L-alanyl-L-aspartate [cytosol] + proton [cytosol] + hydrogenphosphate [cytosol]

179. L-alanyl-L-glutamine diffusion extracellular to periplasm
   L-alanyl-L-glutamine [extracellular space] <-> L-alanyl-L-glutamine [periplasm]

180. L-alanyl-L-glutamine transport via ABC system, periplasmatic
   L-alanyl-L-glutamine [periplasm] + ATP [cytosol] + Water [cytosol] -> ADP [cytosol] + L-alanyl-L-glutamine [cytosol] + proton [cytosol] + hydrogenphosphate [cytosol]

181. L-alanyl-L-glutamate diffusion extracellular to periplasm
   L-alanyl-L-glutamate [extracellular space] <-> L-alanyl-L-glutamate [periplasm]

182. L-alanyl-L-glutamate transport via ABC system, periplasmatic
   L-alanyl-L-glutamate [periplasm] + ATP [cytosol] + Water [cytosol] -> ADP [cytosol] + L-alanyl-L-glutamate [cytosol] + proton [cytosol] + hydrogenphosphate [cytosol]

183. L-alanylglycine diffusion extracellular to periplasm
   L-alanylglycine [extracellular space] <-> L-alanylglycine [periplasm]

184. L-alanylglycine transport via ABC system, periplasmatic
   L-alanylglycine [periplasm] + ATP [cytosol] + Water [cytosol] -> ADP [cytosol] + L-alanylglycine [cytosol] + proton [cytosol] + hydrogenphosphate [cytosol]

185. L-alanyl-L-histidine diffusion extracellular to periplasm
   L-alanyl-L-histidine [extracellular space] <-> L-alanyl-L-histidine [periplasm]

186. L-alanyl-L-histidine transport via ABC system, periplasmatic
   L-alanyl-L-histidine [periplasm] + ATP [cytosol] + Water [cytosol] -> ADP [cytosol] + L-alanyl-L-histidine [cytosol] + proton [cytosol] + hydrogenphosphate [cytosol]

187. L-alanyl-L-leucine diffusion extracellular to periplasm
   L-alanyl-L-leucine [extracellular space] <-> L-alanyl-L-leucine [periplasm]

188. L-alanyl-L-leucine transport via ABC system, periplasmatic
   L-alanyl-L-leucine [periplasm] + ATP [cytosol] + Water [cytosol] -> ADP [cytosol] + L-alanyl-L-leucine [cytosol] + proton [cytosol] + hydrogenphosphate [cytosol]

189. L-alanyl-L-threonine diffusion extracellular to periplasm
   L-alanyl-L-threonine [extracellular space] <-> L-alanyl-L-threonine [periplasm]

190. L-alanyl-L-threonine transport via ABC system, periplasmatic
   L-alanyl-L-threonine [periplasm] + ATP [cytosol] + Water [cytosol] -> ADP [cytosol] + L-alanyl-L-threonine [cytosol] + proton [cytosol] + hydrogenphosphate [cytosol]

191. D-alanine diffusion extracellular to periplasm
   D-alanine [extracellular space] <-> D-alanine [periplasm]

192. D-Alanine Transport via Proton Symport, periplasmatic
   D-alanine [periplasm] + proton [periplasm] <-> D-alanine [cytosol] + proton [cytosol]

193. L-alanine diffusion extracellular to periplasm
   L-alanine [extracellular space] <-> L-alanine [periplasm]

194. Transport of Alanine via Pat4, periplasmatic
   L-alanine [periplasm] <-> L-alanine [cytosol]

195. L-alanine transport in via proton symport, periplasmatic
   L-alanine [periplasm] + proton [periplasm] -> L-alanine [cytosol] + proton [cytosol]

196. Allantoin diffusion extracellular to periplasm
   Allantoin [extracellular space] <-> Allantoin [periplasm]

197. Allatoin transport in via proton symport, periplasmatic
   Allantoin [periplasm] + proton [periplasm] <-> Allantoin [cytosol] + proton [cytosol]

198. 4-Hydroxyalprazolam Glucuronide diffusion extracellular to periplasm
   4-Hydroxyalprazolam Glucuronide [extracellular space] <-> 4-Hydroxyalprazolam Glucuronide [periplasm]

199. Glucuronate transport in via proton symport 4-Hydroxyalprazolam Glucuronide, periplasmatic
   4-Hydroxyalprazolam Glucuronide [periplasm] + proton [periplasm] -> 4-Hydroxyalprazolam Glucuronide [cytosol] + proton [cytosol]

200. beta-glucuronidase reaction product export 4-Hydroxyalprazolam, periplasmatic
   4-Hydroxyalprazolam [cytosol] -> 4-Hydroxyalprazolam [periplasm]

201. 4-Hydroxyalprazolam diffusion extracellular to periplasm
   4-Hydroxyalprazolam [extracellular space] <-> 4-Hydroxyalprazolam [periplasm]

202. Alpha-Hydroxyalprazolam Glucuronide diffusion extracellular to periplasm
   Alpha-Hydroxyalprazolam Glucuronide [extracellular space] <-> Alpha-Hydroxyalprazolam Glucuronide [periplasm]

203. Glucuronate transport in via proton symport Alpha-Hydroxyalprazolam Glucuronide, periplasmatic
   Alpha-Hydroxyalprazolam Glucuronide [periplasm] + proton [periplasm] -> Alpha-Hydroxyalprazolam Glucuronide [cytosol] + proton [cytosol]

204. beta-glucuronidase reaction product export Alpha-Hydroxyalprazolam, periplasmatic
   Alpha-Hydroxyalprazolam [cytosol] -> Alpha-Hydroxyalprazolam [periplasm]

205. Alpha-Hydroxyalprazolam diffusion extracellular to periplasm
   Alpha-Hydroxyalprazolam [extracellular space] <-> Alpha-Hydroxyalprazolam [periplasm]

206. Desmethylalfentanil Glucuronide (AM14 Glucuronide) diffusion extracellular to periplasm
   Desmethylalfentanil Glucuronide (AM14 Glucuronide) [extracellular space] <-> Desmethylalfentanil Glucuronide (AM14 Glucuronide) [periplasm]

207. Glucuronate transport in via proton symport Desmethylalfentanil Glucuronide (AM14 Glucuronide), periplasmatic
   Desmethylalfentanil Glucuronide (AM14 Glucuronide) [periplasm] + proton [periplasm] -> Desmethylalfentanil Glucuronide (AM14 Glucuronide) [cytosol] + proton [cytosol]

208. beta-glucuronidase reaction product export Desmethylalfentanil (AM14), periplasmatic
   Desmethylalfentanil (AM14) [cytosol] -> Desmethylalfentanil (AM14) [periplasm]

209. Desmethylalfentanil (AM14) diffusion extracellular to periplasm
   Desmethylalfentanil (AM14) [extracellular space] <-> Desmethylalfentanil (AM14) [periplasm]

210. beta-glucuronidase reaction product export AM1c (cyclosporine), periplasmatic
   AM1c (cyclosporine) [cytosol] -> AM1c (cyclosporine) [periplasm]

211. AM1c (cyclosporine) diffusion extracellular to periplasm
   AM1c (cyclosporine) [extracellular space] <-> AM1c (cyclosporine) [periplasm]

212. AM1c-glucuronide (cyclosporine) diffusion extracellular to periplasm
   AM1c-glucuronide (cyclosporine) [extracellular space] <-> AM1c-glucuronide (cyclosporine) [periplasm]